Pathway: Lipopolysaccharide biosynthesis - Acidithiobacillus sp. M4-SHS-6
KEGG pathway acms00540
Organism: Acidithiobacillus sp. M4-SHS-6 (Prokaryotes > Bacteria > other Pseudomonadota > Acidithiobacillus)
Projected from a reference pathway through KEGG orthologs, so not all of it need apply to this organism.
Only part of this genome's gene assignments is listed here.
Class: Metabolism > Glycan biosynthesis and metabolism

KDO2-lipid A biosynthesis, Raetz pathway, LpxL-LpxM type (module M00060, partly present)
(1) UDP-N-acetyl-alpha-D-glucosamine => UDP-3-O-(3-hydroxytetradecanoyl)-N-acetylglucosamine. (3R)-3-Hydroxytetradecanoyl-[acyl-carrier protein] + UDP-N-acetyl-alpha-D-glucosamine <=> Acyl-carrier protein + UDP-3-O-(3-hydroxytetradecanoyl)-N-acetylglucosamine (R04567, EC 2.3.1.129). Catalysed by UDP-N-acetylglucosamine acyltransferase: lpxA (ACJU26_07310), lpxA (ACJU26_13215).
(2) UDP-3-O-(3-hydroxytetradecanoyl)-N-acetylglucosamine => UDP-3-O-(3-hydroxytetradecanoyl)-D-glucosamine. UDP-3-O-(3-hydroxytetradecanoyl)-N-acetylglucosamine + H2O <=> UDP-3-O-(3-hydroxytetradecanoyl)-D-glucosamine + Acetate (R04587, EC 3.5.1.108). Catalysed by UDP-3-O-[3-hydroxymyristoyl] N-acetylglucosamine deacetylase: lpxC (ACJU26_14615).
(3) UDP-3-O-(3-hydroxytetradecanoyl)-D-glucosamine => UDP-2,3-bis(3-hydroxytetradecanoyl)glucosamine. Reaction R04550.
(4) UDP-2,3-bis(3-hydroxytetradecanoyl)glucosamine => Lipid X. Reaction R04549.
(5) UDP-2,3-bis(3-hydroxytetradecanoyl)glucosamine + Lipid X => Lipid A disaccharide. UDP-2,3-bis(3-hydroxytetradecanoyl)glucosamine + Lipid X <=> UDP + Lipid A disaccharide (R04606, EC 2.4.1.182). Catalysed by lipid-A-disaccharide synthase: lpxB (ACJU26_07325).
(6) Lipid A disaccharide => 2,3,2'3'-Tetrakis(3-hydroxytetradecanoyl)-D-glucosaminyl-1,6-beta-D-glucosamine 1,4'-bisphosphate. ATP + Lipid A disaccharide <=> ADP + 2,3,2'3'-Tetrakis(3-hydroxytetradecanoyl)-D-glucosaminyl-1,6-beta-D-glucosamine 1,4'-bisphosphate (R04657, EC 2.7.1.130). Catalysed by tetraacyldisaccharide 4'-kinase: lpxK (ACJU26_12695).
(7) 2,3,2'3'-Tetrakis(3-hydroxytetradecanoyl)-D-glucosaminyl-1,6-beta-D-glucosamine 1,4'-bisphosphate => 3-Deoxy-D-manno-octulosonyl-lipid IV(A). 2,3,2'3'-Tetrakis(3-hydroxytetradecanoyl)-D-glucosaminyl-1,6-beta-D-glucosamine 1,4'-bisphosphate + CMP-3-deoxy-D-manno-octulosonate <=> 3-Deoxy-D-manno-octulosonyl-lipid IV(A) + CMP (R04658, EC 2.4.99.12). Catalysed by 3-deoxy-D-manno-octulosonic-acid transferase: waaA (ACJU26_14545).
(8) 3-Deoxy-D-manno-octulosonyl-lipid IV(A) => KDO2-lipid IVA. 3-Deoxy-D-manno-octulosonyl-lipid IV(A) + CMP-3-deoxy-D-manno-octulosonate <=> KDO2-lipid IVA + CMP (R05074, EC 2.4.99.13). Catalysed by 3-deoxy-D-manno-octulosonic-acid transferase: waaA.
(9) KDO2-lipid IVA => Lauroyl-KDO2-lipid IV(A). Reaction R05146.
(10) Lauroyl-KDO2-lipid IV(A) => KDO2-lipid A. Reaction R05075.

Further reactions
- 3-Deoxy-D-manno-octulosonyl-lipid IV(A) + CMP-3-deoxy-D-manno-octulosonate <=> Di[3-deoxy-D-manno-octulosonyl]-lipid IV(A) + CMP (R06285, EC 2.4.99.13). Catalysed by 3-deoxy-D-manno-octulosonic-acid transferase: waaA.
